iCTH669 (maranasgroup/ctRBA): Anaplerotic Reactions
Organism: an organism or community that the file does not name
3 reactions and 2 genes.
The model file names no subsystems; reactions are grouped by the subsystem or pathway that their identifiers have in BiGG, VMH, KEGG or MetaCyc, so a group may be only a fragment of its pathway.

reaction | equation | compartment | EC | gene rule | PMID
Inorganic diphosphatase, proton transporting | 2 H plus e [extracellular space] + 2 Phosphate_c [cytosol] → H2O_c [cytosol] + H plus c [cytosol] + PPi_c [cytosol] | several | 3.6.1.1 | GenBank_Inorganic_diphosphatase_Clo1313_0823 | -
Malic enzyme (NADP) | L Malate c + NADP_c → CO2_c + NADPH_c + Pyruvate_c | cytosol | 1.1.1.38, 1.1.1.39 | GenBank_malic_protein_NAD__binding_protein_Clo1313_1879 | -
Malic enzyme (NAD) | L Malate c + NAD_c → CO2_c + NADH_c + Pyruvate_c | cytosol | 1.1.1.38, 1.1.1.39 | GenBank_malic_protein_NAD__binding_protein_Clo1313_1879 | - Closed in the default model.

Genes: GenBank_Inorganic_diphosphatase_Clo1313_0823, GenBank_malic_protein_NAD__binding_protein_Clo1313_1879